Vibrio cholerae O1 biovar eltor str. N16961 (ModelSEED/ProjectNotebooks): Reactions with no subsystem (part 2 of 2)
Organism: Vibrio cholerae O1 biovar El Tor str. N16961
367 reactions and 214 genes.

180. 9-methyl-3-hydroxy-decanoyl-ACP hydro-lyase, EC 4.2.1.0
   9-methyl-3-hydroxy-decanoyl-ACP <=> H2O + 9-methyl-trans-dec-2-enoyl-ACP  (cytosol)
   Genes: peg_2221

181. 9-methyl-trans-dec-2-enoyl-ACP:NADP+ oxidoreductase (A-specific), EC 1.3.1.0
   NADPH + H+ + 9-methyl-trans-dec-2-enoyl-ACP => 9-methyl-decanoyl-ACP + NADP  (cytosol)
   Genes: GAP

182. 9-methyl-decanoyl-ACP:malonyl-[acyl-carrier-protein] C-acyltransferase (decarboxylating), EC 2.3.1.0
   Malonyl-acyl-carrierprotein- + 9-methyl-decanoyl-ACP + H+ => CO2 + 11-methyl-3-oxo-dodecanoyl-ACP + ACP  (cytosol)
   Genes: peg_1994 and peg_1998

183. 11-methyl-3-oxo-dodecanoyl-ACP:NADP+ oxidoreductase, EC 1.1.1.0
   NADPH + 11-methyl-3-oxo-dodecanoyl-ACP + H+ <=> NADP + 11-methyl-3-hydroxy-dodecanoyl-ACP  (cytosol)
   Genes: peg_1996

184. 11-methyl-3-hydroxy-dodecanoyl-ACP hydro-lyase, EC 4.2.1.0
   11-methyl-3-hydroxy-dodecanoyl-ACP <=> 11-methyl-trans-dodec-2-enoyl-ACP + H2O  (cytosol)
   Genes: peg_2221

185. 11-methyl-trans-dodec-2-enoyl-ACP:NADP+ oxidoreductase (A-specific), EC 1.3.1.0
   11-methyl-trans-dodec-2-enoyl-ACP + NADPH + H+ => 11-methyl-dodecanoyl-ACP + NADP  (cytosol)
   Genes: GAP

186. 11-methyl-dodecanoyl-ACP:malonyl-[acyl-carrier-protein] C-acyltransferase (decarboxylating), EC 2.3.1.0
   11-methyl-dodecanoyl-ACP + Malonyl-acyl-carrierprotein- + H+ => CO2 + ACP + 13-methyl-3-oxo-tetra-decanoyl-ACP  (cytosol)
   Genes: peg_1994 and peg_1998

187. 13-methyl-3-oxo-tetra-decanoyl-ACP:NADP+ oxidoreductase, EC 1.1.1.0
   NADPH + H+ + 13-methyl-3-oxo-tetra-decanoyl-ACP <=> NADP + 13-methyl-3-hydroxy-tetra-decanoyl-ACP  (cytosol)
   Genes: peg_1996

188. 13-methyl-3-hydroxy-tetra-decanoyl-ACP hydro-lyase, EC 4.2.1.0
   13-methyl-3-hydroxy-tetra-decanoyl-ACP <=> 13-methyl-trans-tetra-dec-2-enoyl-ACP + H2O  (cytosol)
   Genes: peg_2221

189. 13-methyl-trans-tetra-dec-2-enoyl-ACP:NAD+ oxidoreductase (A-specific), EC 1.3.1.0
   NADH + 13-methyl-trans-tetra-dec-2-enoyl-ACP + H+ => NAD + 13-methyl-tetra-decanoyl-ACP  (cytosol)
   Genes: GAP

190. 13-methyl-tetra-decanoyl-ACP:malonyl-[acyl-carrier-protein] C-acyltransferase (decarboxylating), EC 2.3.1.0
   Malonyl-acyl-carrierprotein- + 13-methyl-tetra-decanoyl-ACP + H+ => 15-methyl-3-oxo-hexa-decanoyl-ACP + CO2 + ACP  (cytosol)
   Genes: peg_1994 and peg_1998

191. 15-methyl-3-oxo-hexa-decanoyl-ACP:NADP+ oxidoreductase, EC 1.1.1.0
   15-methyl-3-oxo-hexa-decanoyl-ACP + NADPH + H+ <=> NADP + 15-methyl-3-hydroxy-hexa-decanoyl-ACP  (cytosol)
   Genes: peg_1996

192. 15-methyl-3-hydroxy-hexa-decanoyl-ACP hydro-lyase, EC 4.2.1.0
   15-methyl-3-hydroxy-hexa-decanoyl-ACP <=> 15-methyl-trans-hexa-dec-2-enoyl-ACP + H2O  (cytosol)
   Genes: peg_2221

193. 15-methyl-trans-hexa-dec-2-enoyl-ACP:NAD+ oxidoreductase (A-specific), EC 1.3.1.0
   15-methyl-trans-hexa-dec-2-enoyl-ACP + NADH + H+ => NAD + 15-methyl-hexa-decanoyl-ACP  (cytosol)
   Genes: GAP

194. 4-methyl-3-oxo-hexanoyl-ACP:NADP+ oxidoreductase, EC 1.1.1.0
   NADPH + H+ + 4-methyl-3-oxo-hexanoyl-ACP <=> NADP + 4-methyl-3-hydroxy-hexanoyl-ACP  (cytosol)
   Genes: peg_1996

195. 4-methyl-3-hydroxy-hexanoyl-ACP hydro-lyase, EC 4.2.1.0
   4-methyl-3-hydroxy-hexanoyl-ACP <=> 4-methyl-trans-hex-2-enoyl-ACP + H2O  (cytosol)
   Genes: peg_2221

196. 4-methyl-trans-hex-2-enoyl-ACP:NAD+ oxidoreductase (A-specific), EC 1.3.1.0
   NADH + 4-methyl-trans-hex-2-enoyl-ACP + H+ => NAD + 4-methyl-hexanoyl-ACP  (cytosol)
   Genes: GAP

197. 4-methyl-hexanoyl-ACP:malonyl-[acyl-carrier-protein] C-acyltransferase (decarboxylating), EC 2.3.1.0
   Malonyl-acyl-carrierprotein- + H+ + 4-methyl-hexanoyl-ACP => CO2 + ACP + 6-methyl-3-oxo-octanoyl-ACP  (cytosol)
   Genes: peg_1994 and peg_1998

198. 6-methyl-3-oxo-octanoyl-ACP:NADP+ oxidoreductase, EC 1.1.1.0
   NADPH + H+ + 6-methyl-3-oxo-octanoyl-ACP <=> NADP + 6-methyl-3-hydroxy-octanoyl-ACP  (cytosol)
   Genes: peg_1996

199. 6-methyl-3-hydroxy-octanoyl-ACP hydro-lyase, EC 4.2.1.0
   6-methyl-3-hydroxy-octanoyl-ACP <=> 6-methyl-trans-oct-2-enoyl-ACP + H2O  (cytosol)
   Genes: peg_2221

200. 6-methyl-trans-oct-2-enoyl-ACP:NAD+ oxidoreductase (A-specific), EC 1.3.1.0
   NADH + 6-methyl-trans-oct-2-enoyl-ACP + H+ => NAD + 6-methyl-octanoyl-ACP  (cytosol)
   Genes: GAP

201. 6-methyl-octanoyl-ACP:malonyl-[acyl-carrier-protein] C-acyltransferase (decarboxylating), EC 2.3.1.0
   Malonyl-acyl-carrierprotein- + 6-methyl-octanoyl-ACP + H+ => 8-methyl-3-oxo-decanoyl-ACP + CO2 + ACP  (cytosol)
   Genes: peg_1994 and peg_1998

202. 8-methyl-3-oxo-decanoyl-ACP:NADP+ oxidoreductase, EC 1.1.1.0
   8-methyl-3-oxo-decanoyl-ACP + NADPH + H+ <=> 8-methyl-3-hydroxy-decanoyl-ACP + NADP  (cytosol)
   Genes: peg_1996

203. 8-methyl-3-hydroxy-decanoyl-ACP hydro-lyase, EC 4.2.1.0
   8-methyl-3-hydroxy-decanoyl-ACP <=> 8-methyl-trans-dec-2-enoyl-ACP + H2O  (cytosol)
   Genes: peg_2221

204. 8-methyl-trans-dec-2-enoyl-ACP:NADP+ oxidoreductase (A-specific), EC 1.3.1.0
   NADPH + H+ + 8-methyl-trans-dec-2-enoyl-ACP => NADP + 8-methyl-decanoyl-ACP  (cytosol)
   Genes: GAP

205. 8-methyl-decanoyl-ACP:malonyl-[acyl-carrier-protein] C-acyltransferase (decarboxylating), EC 2.3.1.0
   Malonyl-acyl-carrierprotein- + H+ + 8-methyl-decanoyl-ACP => CO2 + 10-methyl-3-oxo-dodecanoyl-ACP + ACP  (cytosol)
   Genes: peg_1994 and peg_1998

206. 10-methyl-3-oxo-dodecanoyl-ACP:NADP+ oxidoreductase, EC 1.1.1.0
   10-methyl-3-oxo-dodecanoyl-ACP + NADPH + H+ <=> NADP + 10-methyl-3-hydroxy-dodecanoyl-ACP  (cytosol)
   Genes: peg_1996

207. 10-methyl-3-hydroxy-dodecanoyl-ACP hydro-lyase, EC 4.2.1.0
   10-methyl-3-hydroxy-dodecanoyl-ACP <=> 10-methyl-trans-dodec-2-enoyl-ACP + H2O  (cytosol)
   Genes: peg_2221

208. 10-methyl-trans-dodec-2-enoyl-ACP:NADP+ oxidoreductase (A-specific), EC 1.3.1.0
   10-methyl-trans-dodec-2-enoyl-ACP + NADPH + H+ => 10-methyl-dodecanoyl-ACP + NADP  (cytosol)
   Genes: GAP

209. 10-methyl-dodecanoyl-ACP:malonyl-[acyl-carrier-protein] C-acyltransferase (decarboxylating), EC 2.3.1.0
   Malonyl-acyl-carrierprotein- + 10-methyl-dodecanoyl-ACP + H+ => 12-methyl-3-oxo-tetra-decanoyl-ACP + CO2 + ACP  (cytosol)
   Genes: peg_1994 and peg_1998

210. 12-methyl-3-oxo-tetra-decanoyl-ACP:NADP+ oxidoreductase, EC 1.1.1.0
   12-methyl-3-oxo-tetra-decanoyl-ACP + NADPH + H+ <=> 12-methyl-3-hydroxy-tetra-decanoyl-ACP + NADP  (cytosol)
   Genes: peg_1996

211. 12-methyl-3-hydroxy-tetra-decanoyl-ACP hydro-lyase, EC 4.2.1.0
   12-methyl-3-hydroxy-tetra-decanoyl-ACP <=> 12-methyl-trans-tetra-dec-2-enoyl-ACP + H2O  (cytosol)
   Genes: peg_2221

212. 12-methyl-trans-tetra-dec-2-enoyl-ACP:NAD+ oxidoreductase (A-specific), EC 1.3.1.0
   NADH + 12-methyl-trans-tetra-dec-2-enoyl-ACP + H+ => NAD + 12-methyl-tetra-decanoyl-ACP  (cytosol)
   Genes: GAP

213. 12-methyl-tetra-decanoyl-ACP:malonyl-[acyl-carrier-protein] C-acyltransferase (decarboxylating), EC 2.3.1.0
   Malonyl-acyl-carrierprotein- + H+ + 12-methyl-tetra-decanoyl-ACP => CO2 + ACP + 14-methyl-3-oxo-hexa-decanoyl-ACP  (cytosol)
   Genes: peg_1994 and peg_1998

214. 14-methyl-3-oxo-hexa-decanoyl-ACP:NADP+ oxidoreductase, EC 1.1.1.0
   NADPH + H+ + 14-methyl-3-oxo-hexa-decanoyl-ACP <=> NADP + 14-methyl-3-hydroxy-hexa-decanoyl-ACP  (cytosol)
   Genes: peg_1996

215. 14-methyl-3-hydroxy-hexa-decanoyl-ACP hydro-lyase, EC 4.2.1.0
   14-methyl-3-hydroxy-hexa-decanoyl-ACP <=> 14-methyl-trans-hexa-dec-2-enoyl-ACP + H2O  (cytosol)
   Genes: peg_2221

216. 14-methyl-trans-hexa-dec-2-enoyl-ACP:NADP+ oxidoreductase (A-specific), EC 1.3.1.0
   NADPH + H+ + 14-methyl-trans-hexa-dec-2-enoyl-ACP => 14-methyl-hexa-decanoyl-ACP + NADP  (cytosol)
   Genes: GAP

217. 1-octadecanoyl-sn-glycerol 3-phosphate O-acyltransferase (n-C18:0), EC 2.3.1.51
   1-octadecanoyl-sn-glycerol 3-phosphate + Octadecanoyl-ACP => 1,2-dioctadecanoyl-sn-glycerol 3-phosphate + ACP  (cytosol)
   Genes: peg_4054 or peg_1912

218. Lysophospholipase L1 (2-acylglycerophosphotidate, n-C18:0) (periplasm), EC 3.1.1.5
   1-octadecanoyl-sn-glycerol 3-phosphate + H2O <=> Glycerol-3-phosphate + H+ + ocdca  (cytosol)
   Genes: peg_134

219. glycerol-3-phosphate acyltransferase (C16:1), EC 2.3.1.15
   Hexadecenoyl-ACP + Glycerol-3-phosphate => 1-hexadec-9-enoyl-sn-glycerol 3-phosphate + ACP  (cytosol)
   Genes: peg_4126 or peg_4330 or peg_515

220. 1-hexadec-7-enoyl-sn-glycerol 3-phosphate O-acyltransferase (n-C16:1), EC 2.3.1.51
   Hexadecenoyl-ACP + 1-hexadec-9-enoyl-sn-glycerol 3-phosphate => ACP + 1,2-dihexadec-9-enoyl-sn-glycerol 3-phosphate  (cytosol)
   Genes: peg_4054 or peg_1912

221. Lysophospholipase L1 (2-acylglycerophosphotidate, n-C16:1) (periplasm), EC 3.1.1.5
   1-hexadec-9-enoyl-sn-glycerol 3-phosphate + H2O <=> hexadecenoate + Glycerol-3-phosphate + H+  (cytosol)
   Genes: peg_134

222. glycerol-3-phosphate acyltransferase (C18:1), EC 2.3.1.15
   Octadecenoyl-ACP + Glycerol-3-phosphate => ACP + 1-octadec-11-enoyl-sn-glycerol 3-phosphate  (cytosol)
   Genes: peg_4126 or peg_4330 or peg_515

223. 1-octadec-7-enoyl-sn-glycerol 3-phosphate O-acyltransferase (n-C18:1), EC 2.3.1.51
   Octadecenoyl-ACP + 1-octadec-11-enoyl-sn-glycerol 3-phosphate => 1,2-dioctadec-11-enoyl-sn-glycerol 3-phosphate + ACP  (cytosol)
   Genes: peg_4054 or peg_1912

224. CDP-diacylglycerol synthetase (n-C18:1), EC 2.7.7.41
   CTP + 1,2-dioctadec-11-enoyl-sn-glycerol 3-phosphate <=> PPi + CDP-1,2-dioctadec-11-enoylglycerol  (cytosol)
   Genes: peg_2227 or peg_1911

225. Phosphatidylserine syntase (n-C18:1), EC 2.7.8.8
   CDP-1,2-dioctadec-11-enoylglycerol + L-Serine => CMP + phosphatidylserine dioctadec-11-enoyl + H+  (cytosol)
   Genes: peg_310

226. Phosphatidylserine decarboxylase (n-C18:1), EC 4.1.1.65
   phosphatidylserine dioctadec-11-enoyl + 2 H+ <=> CO2 + phosphatidylethanolamine dioctadec-11-enoyl  (cytosol)
   Genes: peg_334

227. diacylglycerol kinase (n-C18:1), EC 2.7.1.107
   1,2-Diacyl-sn-glycerol dioctadec-11-enoyl + ATP <=> ADP + 1,2-dioctadec-11-enoyl-sn-glycerol 3-phosphate  (cytosol)
   Genes: peg_3442

228. Lysophospholipase L1 (2-acylglycerophosphotidate, n-C18:1) (periplasm), EC 3.1.1.5
   1-octadec-11-enoyl-sn-glycerol 3-phosphate + H2O <=> Glycerol-3-phosphate + H+ + octadecenoate  (cytosol)
   Genes: peg_134

229. glycerol-3-phosphate acyltransferase (C12:0), EC 2.3.1.15
   Dodecanoyl-ACP + Glycerol-3-phosphate => ACP + 1-dodecanoyl-sn-glycerol 3-phosphate  (cytosol)
   Genes: peg_4126 or peg_4330 or peg_515

230. 1-tetradecanoyl-sn-glycerol 3-phosphate O-acyltransferase (n-C12:0), EC 2.3.1.51
   Dodecanoyl-ACP + 1-dodecanoyl-sn-glycerol 3-phosphate => ACP + 1,2-didodecanoyl-sn-glycerol 3-phosphate  (cytosol)
   Genes: peg_4054 or peg_1912

231. diacylglycerol kinase (n-C12:0), EC 2.7.1.107
   1,2-Diacyl-sn-glycerol didodecanoyl + ATP <=> ADP + 1,2-didodecanoyl-sn-glycerol 3-phosphate  (cytosol)
   Genes: peg_3442

232. CDP-diacylglycerol synthetase (n-C12:0), EC 2.7.7.41
   CTP + 1,2-didodecanoyl-sn-glycerol 3-phosphate <=> PPi + CDP-1,2-didodecanoylglycerol  (cytosol)
   Genes: peg_2227 or peg_1911

233. Phosphatidylserine syntase (n-C12:0), EC 2.7.8.8
   CDP-1,2-didodecanoylglycerol + L-Serine => CMP + phosphatidylserine didodecanoyl + H+  (cytosol)
   Genes: peg_310

234. Phosphatidylserine decarboxylase (n-C12:0), EC 4.1.1.65
   phosphatidylserine didodecanoyl + 2 H+ <=> CO2 + phosphatidylethanolamine didodecanoyl  (cytosol)
   Genes: peg_334

235. glycerol-3-phosphate acyltransferase (C14:1), EC 2.3.1.15
   Tetradecenoyl-ACP + Glycerol-3-phosphate => 1-tetradec-7-enoyl-sn-glycerol 3-phosphate + ACP  (cytosol)
   Genes: peg_4126 or peg_4330 or peg_515

236. 1-tetradec-7-enoyl-sn-glycerol 3-phosphate O-acyltransferase (n-C14:1), EC 2.3.1.51
   1-tetradec-7-enoyl-sn-glycerol 3-phosphate + Tetradecenoyl-ACP => ACP + 1,2-ditetradec-7-enoyl-sn-glycerol 3-phosphate  (cytosol)
   Genes: peg_4054 or peg_1912

237. diacylglycerol kinase (n-C14:1), EC 2.7.1.107
   1,2-Diacyl-sn-glycerol ditetradec-7-enoyl + ATP <=> ADP + 1,2-ditetradec-7-enoyl-sn-glycerol 3-phosphate  (cytosol)
   Genes: peg_3442

238. CDP-diacylglycerol synthetase (n-C14:1), EC 2.7.7.41
   CTP + 1,2-ditetradec-7-enoyl-sn-glycerol 3-phosphate <=> PPi + CDP-1,2-ditetradec-7-enoylglycerol  (cytosol)
   Genes: peg_2227 or peg_1911

239. Phosphatidylserine syntase (n-C14:1), EC 2.7.8.8
   L-Serine + CDP-1,2-ditetradec-7-enoylglycerol => CMP + phosphatidylserine ditetradec-7-enoyl + H+  (cytosol)
   Genes: peg_310

240. Phosphatidylserine decarboxylase (n-C14:1), EC 4.1.1.65
   phosphatidylserine ditetradec-7-enoyl + 2 H+ <=> CO2 + phosphatidylethanolamine ditetradec-7-enoyl  (cytosol)
   Genes: peg_334

241. glycerol-3-phosphate acyltransferase (C14:0), EC 2.3.1.15
   Myristoyl-ACP + Glycerol-3-phosphate => 1-tetradecanoyl-sn-glycerol 3-phosphate + ACP  (cytosol)
   Genes: peg_4126 or peg_4330 or peg_515

242. glycerol-3-phosphate acyltransferase (C16:0), EC 2.3.1.15
   Palmitoyl-ACP + Glycerol-3-phosphate => 1-hexadecanoyl-sn-glycerol 3-phosphate + ACP  (cytosol)
   Genes: peg_4126 or peg_4330 or peg_515

243. 1-hexadecanoyl-sn-glycerol 3-phosphate O-acyltransferase (n-C16:0), EC 2.3.1.51
   1-hexadecanoyl-sn-glycerol 3-phosphate + Palmitoyl-ACP => ACP + 1,2-dihexadecanoyl-sn-glycerol 3-phosphate  (cytosol)
   Genes: peg_4054 or peg_1912

244. palmitoyl-1-acylglycerol-3-phosphate O-acyltransferase, EC 2.3.1.51
   1-hexadecanoyl-sn-glycerol 3-phosphate + Palmitoyl-CoA => 1,2-dihexadecanoyl-sn-glycerol 3-phosphate + CoA  (cytosol)
   Genes: peg_4054 or peg_1912

245. palmitoyl-glycerol-3-phosphate O-acyltransferase, EC 2.3.1.15
   Glycerol-3-phosphate + Palmitoyl-CoA => 1-hexadecanoyl-sn-glycerol 3-phosphate + CoA  (cytosol)
   Genes: peg_4126 or peg_4330 or peg_515

246. Lysophospholipase L2 (2-acylglycerophosphotidate, n-C16:1), EC 3.1.1.5
   H2O + 2-hexadec-9-enoyl-sn-glycerol 3-phosphate <=> hexadecenoate + Glycerol-3-phosphate + H+  (cytosol)
   Genes: peg_134

247. Lysophospholipase L2 (2-acylglycerophosphotidate, n-C16:0), EC 3.1.1.5
   2-hexadecanoyl-sn-glycerol 3-phosphate + H2O <=> Glycerol-3-phosphate + H+ + Palmitate  (cytosol)
   Genes: peg_134

248. Lysophospholipase L2 (2-acylglycerophosphotidate, n-C18:1), EC 3.1.1.5
   2-octadec-11-enoyl-sn-glycerol 3-phosphate + H2O <=> Glycerol-3-phosphate + H+ + octadecenoate  (cytosol)
   Genes: peg_134

249. Lysophospholipase L2 (2-acylglycerophosphotidate, n-C18:0), EC 3.1.1.5
   2-octadecanoyl-sn-glycerol 3-phosphate + H2O <=> Glycerol-3-phosphate + H+ + ocdca  (cytosol)
   Genes: peg_134

250. Lysophospholipase L2 (2-acylglycerophosphotidate, n-C14:0), EC 3.1.1.5
   2-tetradecanoyl-sn-glycerol 3-phosphate + H2O <=> Myristic acid + Glycerol-3-phosphate + H+  (cytosol)
   Genes: peg_134

251. Lysophospholipase L2 (2-acylglycerophosphotidate, n-C12:0), EC 3.1.1.5
   2-dodecanoyl-sn-glycerol 3-phosphate + H2O <=> ddca + Glycerol-3-phosphate + H+  (cytosol)
   Genes: peg_134

252. Lysophospholipase L2 (2-acylglycerophosphotidate, n-C14:1), EC 3.1.1.5
   2-tetradec-7-enoyl-sn-glycerol 3-phosphate + H2O <=> tetradecenoate + Glycerol-3-phosphate + H+  (cytosol)
   Genes: peg_134

253. Lysophospholipase L2 (2-acylglycerophosphoethanolamine, n-C14:1), EC 3.1.1.5
   H2O + 2-Acyl-sn-glycero-3-phosphoethanolamine tetradec-7-enoyl <=> tetradecenoate + Glycerophosphoethanolamine + H+  (cytosol)
   Genes: peg_134

254. Lysophospholipase L2 (2-acylglycerophosphoethanolamine, n-C18:0)
   2-Acyl-sn-glycero-3-phosphoethanolamine (n-C18:0) + H2O <=> ocdca_C18H35O2 + Glycerophosphoethanolamine + H+  (cytosol)
   Genes: peg_134

255. Lysophospholipase L2 (2-acylglycerophosphoethanolamine, n-C12:0), EC 3.1.1.5
   2-Acyl-sn-glycero-3-phosphoethanolamine dodecanoyl + H2O <=> ddca + Glycerophosphoethanolamine + H+  (cytosol)
   Genes: peg_134

256. Lysophospholipase L2 (2-acylglycerophosphoethanolamine, n-C14:0), EC 3.1.1.5
   2-Acyl-sn-glycero-3-phosphoethanolamine tetradecanoyl + H2O <=> Myristic acid + Glycerophosphoethanolamine + H+  (cytosol)
   Genes: peg_134

257. Lysophospholipase L2 (2-acylglycerophosphoethanolamine, n-C16:0), EC 3.1.1.5
   2-Acyl-sn-glycero-3-phosphoethanolamine (n-C16:0) + H2O <=> Glycerophosphoethanolamine + H+ + Palmitate  (cytosol)
   Genes: peg_134

258. Lysophospholipase L2 (2-acylglycerophosphoglycerol, n-C16:0), EC 3.1.1.5
   2-Acyl-sn-glycero-3-phosphoglycerol hexadecanoyl + H2O <=> H+ + Palmitate + Glycerophosphoglycerol  (cytosol)
   Genes: peg_134

259. Lysophospholipase L1 (2-acylglycerophosphoglycerol, n-C16:0) (periplasm), EC 3.1.1.5
   1-Acyl-sn-glycero-3-phosphoglycerol hexadecanoyl + H2O <=> H+ + Palmitate + Glycerophosphoglycerol  (cytosol)
   Genes: peg_134

260. Lysophospholipase L1 (2-acylglycerophosphoethanolamine, n-C16:0) (periplasm), EC 3.1.1.5
   H2O + 1-Acyl-sn-glycero-3-phosphoethanolamine hexadecanoyl <=> Glycerophosphoethanolamine + H+ + Palmitate  (cytosol)
   Genes: peg_134

261. Lysophospholipase L2 (2-acylglycerophosphoethanolamine, n-C18:0), EC 3.1.1.5
   2-Acyl-sn-glycero-3-phosphoethanolamine (n-C18:0) + H2O <=> Glycerophosphoethanolamine + H+ + ocdca  (cytosol)
   Genes: peg_134

262. Lysophospholipase L2 (2-acylglycerophosphoethanolamine, n-C16:1), EC 3.1.1.5
   2-Acyl-sn-glycero-3-phosphoethanolamine hexadec-9-enoyl + H2O <=> hexadecenoate + Glycerophosphoethanolamine + H+  (cytosol)
   Genes: peg_134

263. Lysophospholipase L2 (2-acylglycerophosphoethanolamine, n-C18:1), EC 3.1.1.5
   2-Acyl-sn-glycero-3-phosphoethanolamine octadec-11-enoyl + H2O <=> Glycerophosphoethanolamine + H+ + octadecenoate  (cytosol)
   Genes: peg_134

264. Lysophospholipase L1 (2-acylglycerophosphoethanolamine, n-C14:1) (periplasm), EC 3.1.1.5
   H2O + 1-Acyl-sn-glycero-3-phosphoethanolamine tetradec-7-enoyl <=> tetradecenoate + Glycerophosphoethanolamine + H+  (cytosol)
   Genes: peg_134

265. Lysophospholipase L1 (2-acylglycerophosphoethanolamine, n-C14:0) (periplasm), EC 3.1.1.5
   1-Acyl-sn-glycero-3-phosphoethanolamine tetradecanoyl + H2O <=> Myristic acid + Glycerophosphoethanolamine + H+  (cytosol)
   Genes: peg_134

266. Lysophospholipase L1 (2-acylglycerophosphoethanolamine, n-C16:1) (periplasm), EC 3.1.1.5
   1-Acyl-sn-glycero-3-phosphoethanolamine hexadec-9-enoyl + H2O <=> hexadecenoate + Glycerophosphoethanolamine + H+  (cytosol)
   Genes: peg_134

267. Lysophospholipase L1 (2-acylglycerophosphoethanolamine, n-C12:0) (periplasm), EC 3.1.1.5
   1-Acyl-sn-glycero-3-phosphoethanolamine dodecanoyl + H2O <=> ddca + Glycerophosphoethanolamine + H+  (cytosol)
   Genes: peg_134

268. Lysophospholipase L1 (2-acylglycerophosphoethanolamine, n-C18:1) (periplasm), EC 3.1.1.5
   L-2-Lysophosphatidylethanolamine + H2O <=> Glycerophosphoethanolamine + H+ + octadecenoate  (cytosol)
   Genes: peg_134

269. fatty-acid--CoA ligase (octadecenoate)
   H+ + CoA + ATP + octadecenoate => AMP + Octadecenoyl-CoA + PPi  (cytosol)
   Genes: peg_3830 or peg_1960 or peg_2454 or peg_4365 or peg_247

270. Lysophospholipase L2 (2-acylglycerophosphoglycerol, n-C18:1), EC 3.1.1.5
   2-Acyl-sn-glycero-3-phosphoglycerol octadec-11-enoyl + H2O <=> H+ + Glycerophosphoglycerol + octadecenoate  (cytosol)
   Genes: peg_134

271. Lysophospholipase L2 (2-acylglycerophosphoglycerol, n-C18:0)
   2-Acyl-sn-glycero-3-phosphoglycerol octadecanoyl + H2O <=> ocdca_C18H35O2 + H+ + Glycerophosphoglycerol  (cytosol)
   Genes: peg_134

272. Lysophospholipase L1 (2-acylglycerophosphoglycerol, n-C18:0) (periplasm)
   1-Acyl-sn-glycero-3-phosphoglycerol octadecanoyl + H2O <=> ocdca_C18H35O2 + H+ + Glycerophosphoglycerol  (cytosol)
   Genes: peg_134

273. Lysophospholipase L2 (2-acylglycerophosphoglycerol, n-C18:0), EC 3.1.1.5
   2-Acyl-sn-glycero-3-phosphoglycerol octadecanoyl + H2O <=> H+ + ocdca + Glycerophosphoglycerol  (cytosol)
   Genes: peg_134

274. Lysophospholipase L1 (2-acylglycerophosphoglycerol, n-C18:0) (periplasm), EC 3.1.1.5
   1-Acyl-sn-glycero-3-phosphoglycerol octadecanoyl + H2O <=> H+ + ocdca + Glycerophosphoglycerol  (cytosol)
   Genes: peg_134

275. Lysophospholipase L2 (2-acylglycerophosphoglycerol, n-C16:1), EC 3.1.1.5
   2-Acyl-sn-glycero-3-phosphoglycerol hexadec-9-enoyl + H2O <=> hexadecenoate + H+ + Glycerophosphoglycerol  (cytosol)
   Genes: peg_134

276. Lysophospholipase L2 (2-acylglycerophosphoglycerol, n-C12:0), EC 3.1.1.5
   H2O + 2-Acyl-sn-glycero-3-phosphoglycerol dodecanoyl <=> ddca + H+ + Glycerophosphoglycerol  (cytosol)
   Genes: peg_134

277. Lysophospholipase L1 (2-acylglycerophosphoglycerol, n-C12:0) (periplasm), EC 3.1.1.5
   1-Acyl-sn-glycero-3-phosphoglycerol dodecanoyl + H2O <=> ddca + H+ + Glycerophosphoglycerol  (cytosol)
   Genes: peg_134

278. Lysophospholipase L2 (2-acylglycerophosphoglycerol, n-C14:1), EC 3.1.1.5
   2-Acyl-sn-glycero-3-phosphoglycerol tetradec-7-enoyl + H2O <=> tetradecenoate + H+ + Glycerophosphoglycerol  (cytosol)
   Genes: peg_134

279. Lysophospholipase L2 (2-acylglycerophosphoglycerol, n-C14:0), EC 3.1.1.5
   H2O + 2-Acyl-sn-glycero-3-phosphoglycerol tetradecanoyl <=> Myristic acid + H+ + Glycerophosphoglycerol  (cytosol)
   Genes: peg_134

280. Lysophospholipase L1 (2-acylglycerophosphoglycerol, n-C18:1) (periplasm), EC 3.1.1.5
   1-Acyl-sn-glycero-3-phosphoglycerol octadec-11-enoyl + H2O <=> H+ + Glycerophosphoglycerol + octadecenoate  (cytosol)
   Genes: peg_134

281. Lysophospholipase L1 (2-acylglycerophosphoglycerol, n-C14:1) (periplasm), EC 3.1.1.5
   1-Acyl-sn-glycero-3-phosphoglycerol tetradec-7-enoyl + H2O <=> tetradecenoate + H+ + Glycerophosphoglycerol  (cytosol)
   Genes: peg_134

282. Lysophospholipase L1 (2-acylglycerophosphoglycerol, n-C14:0) (periplasm), EC 3.1.1.5
   1-Acyl-sn-glycero-3-phosphoglycerol tetradecanoyl + H2O <=> Myristic acid + H+ + Glycerophosphoglycerol  (cytosol)
   Genes: peg_134

283. Lysophospholipase L1 (2-acylglycerophosphoglycerol, n-C16:1) (periplasm), EC 3.1.1.5
   1-Acyl-sn-glycero-3-phosphoglycerol hexadec-9-enoyl + H2O <=> hexadecenoate + H+ + Glycerophosphoglycerol  (cytosol)
   Genes: peg_134

284. fatty-acid--CoA ligase (hexadecenoate), peroxisomal
   hexadecenoate + H+ + CoA + ATP => AMP + PPi + Hexadecenoyl-CoA  (cytosol)
   Genes: peg_3830 or peg_1960 or peg_2454 or peg_4365 or peg_247

285. Phosphatidylserine syntase (n-C16:0), EC 2.7.8.8
   CDP-1,2-dihexadecanoylglycerol + L-Serine => CMP + H+ + phosphatidylserine dihexadecanoyl  (cytosol)
   Genes: peg_310

286. Phosphatidylserine decarboxylase (n-C16:0), EC 4.1.1.65
   2 H+ + phosphatidylserine dihexadecanoyl <=> CO2 + phosphatidylethanolamine dihexadecanoyl  (cytosol)
   Genes: peg_334

287. Lysophospholipase L1 (2-acylglycerophosphoethanolamine, n-C18:0) (periplasm)
   H+ + L-2-Lysophosphatidylethanolamine + H2O => ocdca_C18H35O2 + Glycerophosphoethanolamine  (cytosol)
   Genes: peg_134

288. succinate dehyrdogenase
   Ubiquinone-8 + FADH2 => Ubiquinol-8 + FAD  (cytosol)
   Genes: peg_2064 or peg_2625 or peg_2063 or peg_2062 or peg_2061 or peg_2626

289. guanylate kinase (GMP:dATP)
   dATP + GMP <=> GDP + dADP  (cytosol)
   Genes: peg_4332

290. 3-Hydroxy-2-methylpropanoate:NAD+ oxidoreductase, EC 1.1.1.31
   NAD + 3-Hydroxyisobutyrate <=> NADH + H+ + 3-Oxo-2-methylpropanoate  (cytosol)
   Genes: peg_4312 or peg_4302 or peg_2725

291. Dihydrolipoamide:NAD+ oxidoreductase, EC 1.8.1.4
   NAD + Dihydrolipoamide <=> NADH + H+ + Lipoamide  (cytosol)
   Genes: peg_2383 or peg_1700 or peg_2607

292. PPTT, EC 2.5.1.-, 2.5.1.33
   Isopentenyldiphosphate + pendp => PPi + all-trans-Hexaprenyl diphosphate  (cytosol)
   Genes: peg_878 or peg_429

293. trans-hexaprenyltranstransferase, EC 2.5.1.-, 2.5.1.30
   all-trans-Hexaprenyl diphosphate + Isopentenyldiphosphate => PPi + all-trans-Heptaprenyl diphosphate  (cytosol)
   Genes: peg_878 or peg_429

294. rxn12008, EC 2.5.1.-
   Isopentenyldiphosphate + all-trans-Heptaprenyl diphosphate => Farnesylfarnesylgeraniol + PPi  (cytosol)
   Genes: peg_878 or peg_429

295. 2-Acetolactate carboxy-lyase, EC 4.1.1.5
   H+ + ALCTT => CO2 + ACTN  (cytosol)
   Genes: peg_1570

296. Adenosine 3',5'-bisphosphate 3'(2')-phosphohydrolase, EC 3.1.3.7
   Adenosine 3-5-bisphosphate + H2O => AMP + Phosphate + H+  (cytosol)
   Genes: peg_4368

297. Undecaprenyl-diphospho-N-acetylmuramoyl-(N-acetylglucosamine)-, EC 6.3.1.2
   Undecaprenyl-diphospho-N-acetylmuramoyl-(N-acetylglucosamine)-L-alanyl-D-glutamyl-L-lysyl-D-alanyl-D-alanine + NH3 + ATP => ADP + Phosphate + H+ + Undecaprenyl-diphospho-N-acetylmuramoyl-(N-acetylglucosamine)-L-alanyl-D-glutaminyl-L-lysyl-D-alanyl-D-alanine  (cytosol)
   Genes: peg_2713

298. Undecaprenyl-diphospho-N-acetylmuramoyl-(N-acetylglucosamine)-, EC 6.3.1.2
   Undecaprenyl-diphospho-N-acetylmuramoyl--N-acetylglucosamine-L-ala-D-glu-meso-2-6-diaminopimeloyl-D-ala-D-ala + NH3 + ATP => ADP + Undecaprenyl-diphospho-N-acetylmuramoyl-(N-acetylglucosamine)-L-alanyl-D-glutaminyl-meso-2,6-diaminopimeloyl-D-alanyl-D-alanine + Phosphate + H+  (cytosol)
   Genes: peg_2713

299. LPS heptose kinase I (LPS core synthesis)
   heptosyl-heptosyl-kdo2-lipidA + ATP <=> ADP + phospho-heptosyl-heptosyl-kdo2-lipidA  (cytosol)
   Genes: INITIAL

300. heptosyltransferase III (LPS core synthesis)
   phospho-heptosyl-heptosyl-kdo2-lipidA + ADP-L-glycero-D-manno-heptose <=> ADP + heptosyl-phospho-heptosyl-heptosyl-kdo2-lipidA  (cytosol)
   Genes: INITIAL

301. LPS heptose kinase II (LPS core synthesis)
   heptosyl-phospho-heptosyl-heptosyl-kdo2-lipidA + ATP <=> ADP + phospho-heptosyl-phospho-heptosyl-heptosyl-kdo2-lipidA  (cytosol)
   Genes: INITIAL

302. 3-deoxy-D-manno-octulosonic acid transferase III (LPS core biosynthesis)
   CMP-KDO + phospho-heptosyl-phospho-heptosyl-heptosyl-kdo2-lipidA <=> CMP + kdo-phospho-heptosyl-phospho-heptosyl-heptosyl-kdo2-lipidA  (cytosol)
   Genes: INITIAL

303. rhamnosyltransferase I (LPS core biosynthesis)
   kdo-phospho-heptosyl-phospho-heptosyl-heptosyl-kdo2-lipidA + dTDP-rhamnose <=> inner core oligosaccharide lipid A + dTDP  (cytosol)
   Genes: INITIAL

304. NAD kinase (dTTP), EC 2.7.1.23
   NAD + TTP <=> dTDP + NADP  (cytosol)
   Genes: peg_841

305. glucosyltransferase I (LPS core synthesis)
   inner core oligosaccharide lipid A + UDP-glucose <=> UDP + glucosyl-inner core oligosaccharide lipid A  (cytosol)
   Genes: INITIAL

306. galactosyltransferase I (LPS core synthesis)
   UDP-glucose + glucosyl-inner core oligosaccharide lipid A <=> galactosyl-glucosyl-inner core oligosaccharide lipid A + UDP  (cytosol)
   Genes: INITIAL

307. glucosyltransferase II (LPS core synthesis)
   galactosyl-glucosyl-inner core oligosaccharide lipid A + UDP-glucose <=> UDP + glucosyl-galactosyl-glucosyl-inner core oligosaccharide lipid A  (cytosol)
   Genes: INITIAL

308. glucosyltransferase III (LPS core synthesis)
   glucosyl-galactosyl-glucosyl-inner core oligosaccharide lipid A + UDP-glucose <=> UDP + glucosyl-glucosyl-galactosyl-glucosyl-inner core oligosaccharide lipid A  (cytosol)
   Genes: INITIAL

309. heptosyltransferase IV (LPS core synthesis)
   ADP-L-glycero-D-manno-heptose + glucosyl-glucosyl-galactosyl-glucosyl-inner core oligosaccharide lipid A <=> ADP + core oligosaccharide lipid A  (cytosol)
   Genes: INITIAL

310. NADPH:protein-disulfide oxidoreductase, EC 1.8.1.8
   Protein dithiol + NADP <=> Protein disulfide + NADPH + H+  (cytosol)
   Genes: peg_2669

311. 3-Oxooctodecanoyl-ACP:malonyl-[acyl-carrier-protein] C-acyltransferase (decarboxylating), EC 2.3.1.0
   Malonyl-acyl-carrierprotein- + hexadecanoyl-acp + H+ => CO2 + ACP + 3-Oxooctodecanoyl-ACP  (cytosol)
   Genes: peg_1994 and peg_1998

312. 3-Hydroxyoctodecanoyl-ACP:NADP+ oxidoreductase, EC 1.1.1.0
   NADPH + H+ + 3-Oxooctodecanoyl-ACP <=> NADP + 3-Hydroxyoctodecanoyl-ACP  (cytosol)
   Genes: peg_1996

313. trans-Octodec-2-enoyl-ACP hydro-lyase, EC 4.2.1.0
   3-Hydroxyoctodecanoyl-ACP <=> trans-Octodec-2-enoyl-ACP + H2O  (cytosol)
   Genes: peg_2221

314. trans-Octodec-2-enoyl-ACP:NAD+ oxidoreductase (A-specific), EC 1.3.1.0
   NADH + H+ + trans-Octodec-2-enoyl-ACP => NAD + Octodecanoyl-ACP  (cytosol)
   Genes: GAP

315. rxn04133
   5-Hydroxyisourate + H2O => CO2 + (S)(+)-Allantoin_C4H6N4O3  (cytosol)
   Genes: none (spontaneous)

316. rxn04132
   5-Hydroxyisourate + H2O => CO2 + (R)-Allantoin  (cytosol)
   Genes: none (spontaneous)

317. NCAIR synthetase and NCAIR mutase
   AIR + H2CO3 + ATP => 5'-Phosphoribosyl-4-carboxy-5-aminoimidazole + ADP + Phosphate + H+  (cytosol)
   Genes: peg_52 and peg_51

318. 2-Acetolactate methylmutase, EC 5.4.99.3
   ALCTT <=> 2-Oxo-3-hydroxyisovalerate  (cytosol)
   Genes: peg_160

319. 8-methyl-nonanoyl-ACP:malonyl-[acyl-carrier-protein] C-acyltransferase (decarboxylating), EC 2.3.1.0
   Malonyl-acyl-carrierprotein- + H+ + 8-methyl-nonanoyl-ACP => CO2 + 10-methyl-3-oxo-undecanoyl-ACP + ACP  (cytosol)
   Genes: peg_1994 and peg_1998

320. 10-methyl-3-oxo-undecanoyl-ACP:NADP+ oxidoreductase, EC 1.1.1.0
   10-methyl-3-oxo-undecanoyl-ACP + NADPH + H+ <=> NADP + 10-methyl-3-hydroxy-undecanoyl-ACP  (cytosol)
   Genes: peg_1996

321. 10-methyl-3-hydroxy-undecanoyl-ACP hydro-lyase, EC 4.2.1.0
   10-methyl-3-hydroxy-undecanoyl-ACP <=> 10-methyl-trans-undec-2-enoyl-ACP + H2O  (cytosol)
   Genes: peg_2221

322. 12-methyl-tridecanoyl-ACP:malonyl-[acyl-carrier-protein] C-acyltransferase (decarboxylating), EC 2.3.1.0
   12-methyl-tridecanoyl-ACP + Malonyl-acyl-carrierprotein- + H+ => CO2 + 14-methyl-3-oxo-pentadecanoyl-ACP + ACP  (cytosol)
   Genes: peg_1994 and peg_1998

323. 14-methyl-3-oxo-pentadecanoyl-ACP:NADP+ oxidoreductase, EC 1.1.1.0
   14-methyl-3-oxo-pentadecanoyl-ACP + NADPH + H+ <=> 14-methyl-3-hydroxy-pentadecanoyl-ACP + NADP  (cytosol)
   Genes: peg_1996

324. 14-methyl-3-hydroxy-pentadecanoyl-ACP hydro-lyase, EC 4.2.1.0
   14-methyl-3-hydroxy-pentadecanoyl-ACP <=> 14-methyl-trans-pentadec-2-enoyl-ACP + H2O  (cytosol)
   Genes: peg_2221

325. 10-methyl-undecanoyl-ACP:malonyl-[acyl-carrier-protein] C-acyltransferase (decarboxylating), EC 2.3.1.0
   Malonyl-acyl-carrierprotein- + H+ + 10-methyl-undecanoyl-ACP => 12-methyl-3-oxo-tridecanoyl-ACP + CO2 + ACP  (cytosol)
   Genes: peg_1994 and peg_1998

326. 12-methyl-3-oxo-tridecanoyl-ACP:NADP+ oxidoreductase, EC 1.1.1.0
   12-methyl-3-oxo-tridecanoyl-ACP + NADPH + H+ <=> NADP + 12-methyl-3-hydroxy-tridecanoyl-ACP  (cytosol)
   Genes: peg_1996

327. 12-methyl-3-hydroxy-tridecanoyl-ACP hydro-lyase, EC 4.2.1.0
   12-methyl-3-hydroxy-tridecanoyl-ACP <=> 12-methyl-trans-tridec-2-enoyl-ACP + H2O  (cytosol)
   Genes: peg_2221

328. 6-methyl-heptanoyl-ACP:malonyl-[acyl-carrier-protein] C-acyltransferase (decarboxylating), EC 2.3.1.0
   Malonyl-acyl-carrierprotein- + H+ + 6-methyl-heptanoyl-ACP => CO2 + 8-methyl-3-oxo-nonanoyl-ACP + ACP  (cytosol)
   Genes: peg_1994 and peg_1998

329. 8-methyl-3-oxo-nonanoyl-ACP:NADP+ oxidoreductase, EC 1.1.1.0
   8-methyl-3-oxo-nonanoyl-ACP + NADPH + H+ <=> NADP + 8-methyl-3-hydroxy-nonanoyl-ACP  (cytosol)
   Genes: peg_1996

330. 8-methyl-3-hydroxy-nonanoyl-ACP hydro-lyase, EC 4.2.1.0
   8-methyl-3-hydroxy-nonanoyl-ACP <=> 8-methyl-trans-non-2-enoyl-ACP + H2O  (cytosol)
   Genes: peg_2221

331. 4-methyl-pentanoyl-ACP:malonyl-[acyl-carrier-protein] C-acyltransferase (decarboxylating), EC 2.3.1.0
   Malonyl-acyl-carrierprotein- + H+ + 4-methyl-pentanoyl-ACP => CO2 + 6-methyl-3-oxo-heptanoyl-ACP + ACP  (cytosol)
   Genes: peg_1994 and peg_1998

332. 6-methyl-3-oxo-heptanoyl-ACP:NADP+ oxidoreductase, EC 1.1.1.0
   NADPH + 6-methyl-3-oxo-heptanoyl-ACP + H+ <=> NADP + 6-methyl-3-hydroxy-heptanoyl-ACP  (cytosol)
   Genes: peg_1996

333. 6-methyl-3-hydroxy-heptanoyl-ACP hydro-lyase, EC 4.2.1.0
   6-methyl-3-hydroxy-heptanoyl-ACP <=> 6-methyl-trans-hept-2-enoyl-ACP + H2O  (cytosol)
   Genes: peg_2221

334. MECDPDH
   NADH + H+ + 2-C-methyl-D-erythritol2-4-cyclodiphosphate => NAD + 1-Hydroxy-2-methyl-2-butenyl 4-diphosphate + H2O  (cytosol)
   Genes: peg_749

335. DNA synthesis
   0.884 dATP + 0.6684 dCTP + 0.6692 dGTP + 0.8807 TTP <=> DNA + 3.1023 PPi  (cytosol)
   Genes: peg_1990 and peg_4345 and peg_188 and peg_13 and peg_2401 and peg_392 and peg_4320 and peg_1244 and peg_3882 and peg_1040 and peg_510 and peg_941 and peg_1707 and peg_959 and peg_2647 and peg_2402 and peg_15

336. mRNA synthesis
   0.6331 UTP + 0.5853 CTP + 0.9496 GTP + 0.7706 ATP <=> 2.9386 PPi + mRNA  (cytosol)
   Genes: peg_2540 and peg_4400 and peg_6 and peg_1114 and peg_2664 and peg_509 and peg_2431 and peg_2416 and peg_324 and peg_555 and peg_632

337. FACOAL140(ISO), EC 6.2.1.3
   fa1 + H+ + CoA + ATP => AMP + PPi + fa1coa  (cytosol)
   Genes: peg_3830 or peg_1960 or peg_2454 or peg_4365 or peg_247

338. FACOAL150(anteiso), EC 6.2.1.3
   fa4 + H+ + CoA + ATP => AMP + PPi + fa4coa  (cytosol)
   Genes: peg_3830 or peg_1960 or peg_2454 or peg_4365 or peg_247

339. FACOAL150(ISO), EC 6.2.1.3
   fa3 + H+ + CoA + ATP => fa3coa + AMP + PPi  (cytosol)
   Genes: peg_3830 or peg_1960 or peg_2454 or peg_4365 or peg_247

340. FACOAL160(ISO), EC 6.2.1.3
   fa6 + H+ + CoA + ATP => fa6coa + AMP + PPi  (cytosol)
   Genes: peg_3830 or peg_1960 or peg_2454 or peg_4365 or peg_247

341. FACOAL170(anteiso), EC 6.2.1.3
   fa12 + H+ + CoA + ATP => AMP + fa12coa + PPi  (cytosol)
   Genes: peg_3830 or peg_1960 or peg_2454 or peg_4365 or peg_247

342. FACOAL170(ISO), EC 6.2.1.3
   H+ + fa11 + CoA + ATP => AMP + PPi + fa11coa  (cytosol)
   Genes: peg_3830 or peg_1960 or peg_2454 or peg_4365 or peg_247

343. Sulfate adenyltransferase
   Sulfate + H2O + GTP + ATP <=> Phosphate + GDP + PPi + APS  (cytosol)
   Genes: peg_4204 and peg_2528

344. APSPTi, EC 1.8.4.10
   trdrd + APS => AMP + trdox + Sulfite  (cytosol)
   Genes: peg_381

345. acyl-CoA dehydrogenase (tetradecanoyl-CoA)
   NADH + H+ + (2E)-Tetradecenoyl-CoA => NAD + Myristoyl-CoA  (cytosol)
   Genes: peg_1717 or peg_2203

346. acyl-CoA dehydrogenase (dodecanoyl-CoA)
   (2E)-Dodecenoyl-CoA + NADH + H+ => NAD + Lauroyl-CoA  (cytosol)
   Genes: peg_1717 or peg_2203

347. acyl-CoA dehydrogenase (decanoyl-CoA)
   NADH + (2E)-Decenoyl-CoA + H+ => NAD + Decanoyl-CoA  (cytosol)
   Genes: peg_1717 or peg_2203

348. acyl-CoA dehydrogenase (octanoyl-CoA)
   NADH + H+ + (2E)-Octenoyl-CoA => NAD + Octanoyl-CoA  (cytosol)
   Genes: peg_1717 or peg_2203

349. aminopeptidase
   gly-pro-L + H2O => Glycine + L-Proline + H+  (cytosol)
   Genes: peg_2572 or peg_2471 or peg_1476 or peg_2233 or peg_4074 or peg_4263

350. Ferrocytochrome-c:oxygen oxidoreductase, EC 1.7.2.1, 1.9.3.1
   O2 + 4 H+ + 4 Cytochrome c2+ <=> 4 Cytochrome c3+ + 2 H2O  (cytosol)
   Genes: peg_1426 and peg_1425 and peg_1424 and peg_1423

351. acyl-CoA dehydrogenase (hexadecanoyl-CoA)
   NADH + (2E)-Hexadecenoyl-CoA + H+ => NAD + Palmitoyl-CoA  (cytosol)
   Genes: peg_1717 or peg_2203

352. aldehyde dehydrogenase (glyoxylate, NAD)
   NAD + H2O + Glyoxalate <=> NADH + 2 H+ + Oxalate  (cytosol)
   Genes: peg_1794 or peg_3790

353. O-Succinylbenzoyl-CoA 1,4-dihydroxy-2-naphthoate-lyase, EC 4.1.3.36
   Succinylbenzoyl-CoA => 1-4-Dihydroxy-2-naphthoate + CoA  (cytosol)
   Genes: peg_3936

354. hydrogen peroxide reductase (thioredoxin), EC 1.11.1.-
   trdrd + H2O2 => trdox + 2 H2O  (cytosol)
   Genes: peg_302

355. 3-Phospho-D-glyceroyl phosphate phosphohydrolase, EC 3.6.1.7
   1,3-Bisphospho-D-glycerate + H2O => Phosphate + 2 H+ + 3-Phosphoglycerate  (cytosol)
   Genes: peg_3947

356. adenylate kinase (Inorganic triphosphate)
   AMP + H+ + Triphosphate <=> ADP + PPi  (cytosol)
   Genes: peg_973

357. nitric oxide, NADPH2:oxygen oxidoreductase, EC 1.14.12.17
   2 NO + 2 O2 + NADPH <=> 2 Nitrate + NADP + H+  (cytosol)
   Genes: peg_2924

358. rxn00574
   Nitrate + 2 H+ => Nitrite + H2O  (cytosol)
   Genes: none (spontaneous)

359. nitric oxide, NAD(P)H2:oxygen oxidoreductase, EC 1.14.12.17
   NADH + 2 NO + 2 O2 <=> 2 Nitrate + NAD + H+  (cytosol)
   Genes: peg_2924

360. 2-octaprenyl-6-methoxyphenol hydroxylase
   O2 + 2-Octaprenyl-6-methoxyphenol => 2-Octaprenyl-6-methoxy-1,4-benzoquinone + H2O  (cytosol)
   Genes: peg_2445

361. (S)-2-methylbutanoyl-CoA:acceptor 2,3-oxidoreductase, EC 1.3.99.12
   2-Methylbutyryl-CoA + FAD <=> Tiglyl-CoA + FADH2  (cytosol)
   Genes: GAP

362. (S)-2-methylbutanoyl-CoA:oxygen 2,3-oxidoreductase, EC 1.3.99.2
   2 2-Methylbutyryl-CoA + O2 => 2 Tiglyl-CoA + 2 H2O  (cytosol)
   Genes: peg_1717 or peg_2203

363. Lysophospholipase L1 (2-acylglycerophosphoethanolamine, n-C18:0) (periplasm), EC 3.1.1.5
   H+ + L-2-Lysophosphatidylethanolamine + H2O => Glycerophosphoethanolamine + ocdca  (cytosol)
   Genes: peg_134

364. cpd00155 phosphorylase
   Phosphate + Glycogen + H+ <=> Glucose-1-phosphate + glycogen(n-1)  (cytosol)
   Genes: peg_2755

365. glycogen synthase (ADPGlc), EC 2.4.1.21
   ADPglucose + glycogen(n-1) <=> ADP + Glycogen  (cytosol)
   Genes: peg_1703

366. Acetyl-CoA:carbon-dioxide ligase (ADP-forming), EC 6.4.1.2
   Acetyl-CoA + Carboxybiotin-carboxyl-carrier protein <=> Holo-[carboxylase] + Malonyl-CoA  (cytosol)
   Genes: peg_987 and peg_2216

367. biotin-carboxyl-carrier-protein:carbon-dioxide ligase (ADP-forming), EC 6.3.4.14
   Holo-[carboxylase] + H2CO3 + ATP <=> ADP + Phosphate + H+ + Carboxybiotin-carboxyl-carrier protein  (cytosol)
   Genes: peg_4069 and peg_291 and peg_314